bja00190 in an organism or community that the file does not name
Subsystem of temp_beforeGIMME (diCenzo-Lab/011_2023_Soybean_FBA), a genome-scale metabolic model of an organism or community that the file does not name. It holds 21 reactions and 56 genes.
The model file names no subsystems; reactions are grouped by the subsystem or pathway that their identifiers have in BiGG, VMH, KEGG or MetaCyc, so a group may be only a fragment of its pathway.

1. Bacteroid_ATPS4r
   4 Bacteroid_MNXM1 [extracellular space] + Bacteroid_adp [cytosol] + Bacteroid_pi [cytosol] → Bacteroid_atp [cytosol] + Bacteroid_h2o [cytosol] + 3 Bacteroid_h [cytosol]
   Genes: (Bacteroid_bll1185 or Bacteroid_bll1186) and Bacteroid_bsl1187 and Bacteroid_bll1188 and Bacteroid_bll0439 and Bacteroid_bll0440 and Bacteroid_bll0441 and Bacteroid_bll0442 and Bacteroid_bll0443

2. Bacteroid_POX
   Bacteroid_h2o + Bacteroid_pyr + Bacteroid_q8 → Bacteroid_ac + Bacteroid_co2 + Bacteroid_q8h2  (cytosol)

3. Bacteroid_COBDU
   2 Bacteroid_h [cytosol] + 0.5 Bacteroid_o2 [cytosol] + Bacteroid_q8h2 [cytosol] → 2 Bacteroid_MNXM1 [extracellular space] + Bacteroid_h2o [cytosol] + Bacteroid_q8 [cytosol]
   Genes: Bacteroid_blr2485 and Bacteroid_blr2486 and (Bacteroid_bll0282 or Bacteroid_blr3729) and (Bacteroid_bll0283 or Bacteroid_blr3728)

4. Bacteroid_THD2
   2 Bacteroid_MNXM1 [extracellular space] + Bacteroid_nadh [cytosol] + Bacteroid_nadp [cytosol] → 2 Bacteroid_h [cytosol] + Bacteroid_nad [cytosol] + Bacteroid_nadph [cytosol]

5. Bacteroid_COBDM
   2 Bacteroid_h [cytosol] + Bacteroid_mql8 [cytosol] + 0.5 Bacteroid_o2 [cytosol] → 2 Bacteroid_MNXM1 [extracellular space] + Bacteroid_h2o [cytosol] + Bacteroid_mqn8 [cytosol]
   Genes: Bacteroid_blr2485 and Bacteroid_blr2486 and (Bacteroid_bll0282 or Bacteroid_blr3729) and (Bacteroid_bll0283 or Bacteroid_blr3728)

6. Bacteroid_PPA
   Bacteroid_h2o + Bacteroid_ppi → 2 Bacteroid_pi  (cytosol)
   Genes: Bacteroid_bll5026 or (Bacteroid_bll7647 or Bacteroid_blr0548)

7. Bacteroid_PPA2
   Bacteroid_h2o + Bacteroid_pppi → Bacteroid_h + Bacteroid_pi + Bacteroid_ppi  (cytosol)

8. Bacteroid_COBOU
   4 Bacteroid_h [cytosol] + 0.5 Bacteroid_o2 [cytosol] + Bacteroid_q8h2 [cytosol] → 4 Bacteroid_MNXM1 [extracellular space] + Bacteroid_h2o [cytosol] + Bacteroid_q8 [cytosol]
   Genes: (Bacteroid_bll3782 or Bacteroid_bll3783 or Bacteroid_blr1175) and (Bacteroid_bll3784 or Bacteroid_bll4480 or Bacteroid_blr1171) and (Bacteroid_bll3785 or Bacteroid_bll4481 or Bacteroid_blr1170) and Bacteroid_blr2763 and Bacteroid_blr2764 and Bacteroid_blr2766 and Bacteroid_bsr2765

9. Bacteroid_FRD7
   Bacteroid_q8 + Bacteroid_succ → Bacteroid_fum + Bacteroid_q8h2  (cytosol)
   Genes: Bacteroid_blr0512 and Bacteroid_blr0513 and Bacteroid_blr0514 and Bacteroid_blr0515

10. Bacteroid_G3PD5
   Bacteroid_glyc3p + Bacteroid_q8 → Bacteroid_dhap + Bacteroid_q8h2  (cytosol)

11. Bacteroid_LDH_D2
   Bacteroid_lac__D + Bacteroid_q8 → Bacteroid_pyr + Bacteroid_q8h2  (cytosol)

12. Bacteroid_NADH16
   Bacteroid_h + Bacteroid_nadh + Bacteroid_q8 → Bacteroid_nad + Bacteroid_q8h2  (cytosol)
   Genes: Bacteroid_blr6339 and (Bacteroid_bll0717 or Bacteroid_bll1051 or Bacteroid_bll2792 or Bacteroid_blr2205 or Bacteroid_blr3727) and Bacteroid_blr4279 and Bacteroid_bll4904 and Bacteroid_bll4905 and Bacteroid_bll4906 and Bacteroid_bll4907 and Bacteroid_bll4908 and Bacteroid_bll4909 and Bacteroid_bll4910 and Bacteroid_bll4911 and Bacteroid_bll4912 and Bacteroid_bll4914 and Bacteroid_bll4916 and Bacteroid_bll4917 and Bacteroid_bll4918 and Bacteroid_bll4919

13. Bacteroid_NADPHQR2
   Bacteroid_h + Bacteroid_nadph + Bacteroid_q8 → Bacteroid_nadp + Bacteroid_q8h2  (cytosol)

14. Bacteroid_UPDH
   4 Bacteroid_h [cytosol] + Bacteroid_nadh [cytosol] + Bacteroid_q8 [cytosol] → 3 Bacteroid_MNXM1 [extracellular space] + Bacteroid_nad [cytosol] + Bacteroid_q8h2 [cytosol]
   Genes: Bacteroid_blr6339 and (Bacteroid_bll0717 or Bacteroid_bll1051 or Bacteroid_bll2792 or Bacteroid_blr2205 or Bacteroid_blr3727) and Bacteroid_blr4279 and Bacteroid_bll4904 and Bacteroid_bll4905 and Bacteroid_bll4906 and Bacteroid_bll4907 and Bacteroid_bll4908 and Bacteroid_bll4909 and Bacteroid_bll4910 and Bacteroid_bll4911 and Bacteroid_bll4912 and Bacteroid_bll4914 and Bacteroid_bll4916 and Bacteroid_bll4917 and Bacteroid_bll4918 and Bacteroid_bll4919

15. Bacteroid_UPH
   Bacteroid_h2 [cytosol] + 2 Bacteroid_h [cytosol] + Bacteroid_q8 [cytosol] → 2 Bacteroid_MNXM1 [extracellular space] + Bacteroid_q8h2 [cytosol]

16. Bacteroid_MPH
   Bacteroid_h2 [cytosol] + 2 Bacteroid_h [cytosol] + Bacteroid_mqn8 [cytosol] → 2 Bacteroid_MNXM1 [extracellular space] + Bacteroid_mql8 [cytosol]

17. Bacteroid_NADH11
   4 Bacteroid_h [cytosol] + Bacteroid_mqn8 [cytosol] + Bacteroid_nadh [cytosol] → 3 Bacteroid_MNXM1 [extracellular space] + Bacteroid_mql8 [cytosol] + Bacteroid_nad [cytosol]
   Genes: Bacteroid_blr6339 and (Bacteroid_bll0717 or Bacteroid_bll1051 or Bacteroid_bll2792 or Bacteroid_blr2205 or Bacteroid_blr3727) and Bacteroid_blr4279 and Bacteroid_bll4904 and Bacteroid_bll4905 and Bacteroid_bll4906 and Bacteroid_bll4907 and Bacteroid_bll4908 and Bacteroid_bll4909 and Bacteroid_bll4910 and Bacteroid_bll4911 and Bacteroid_bll4912 and Bacteroid_bll4914 and Bacteroid_bll4916 and Bacteroid_bll4917 and Bacteroid_bll4918 and Bacteroid_bll4919

18. Bacteroid_NADH17pp
   Bacteroid_h + Bacteroid_mqn8 + Bacteroid_nadh → Bacteroid_mql8 + Bacteroid_nad  (cytosol)
   Genes: Bacteroid_blr6339 and (Bacteroid_bll0717 or Bacteroid_bll1051 or Bacteroid_bll2792 or Bacteroid_blr2205 or Bacteroid_blr3727) and Bacteroid_blr4279 and Bacteroid_bll4904 and Bacteroid_bll4905 and Bacteroid_bll4906 and Bacteroid_bll4907 and Bacteroid_bll4908 and Bacteroid_bll4909 and Bacteroid_bll4910 and Bacteroid_bll4911 and Bacteroid_bll4912 and Bacteroid_bll4914 and Bacteroid_bll4916 and Bacteroid_bll4917 and Bacteroid_bll4918 and Bacteroid_bll4919

19. Bacteroid_NADPHQR3
   Bacteroid_h + Bacteroid_mqn8 + Bacteroid_nadph → Bacteroid_mql8 + Bacteroid_nadp  (cytosol)

20. Bacteroid_NTRIR2x
   5 Bacteroid_h + 3 Bacteroid_nadh + Bacteroid_no2 → 2 Bacteroid_h2o + 3 Bacteroid_nad + Bacteroid_nh3  (cytosol)

21. Bacteroid_G3PD6
   Bacteroid_glyc3p + Bacteroid_mqn8 → Bacteroid_dhap + Bacteroid_mql8  (cytosol)

Genes: Bacteroid_bll1185, Bacteroid_bll1186, Bacteroid_bsl1187, Bacteroid_bll1188, Bacteroid_bll0439, Bacteroid_bll0440, Bacteroid_bll0441, Bacteroid_bll0442, Bacteroid_bll0443, Bacteroid_blr2485, Bacteroid_blr2486, Bacteroid_bll0282, Bacteroid_blr3729, Bacteroid_bll0283, Bacteroid_blr3728, Bacteroid_bll3782, Bacteroid_bll3783, Bacteroid_blr1175, Bacteroid_bll3784, Bacteroid_bll4480, Bacteroid_blr1171, Bacteroid_bll3785, Bacteroid_bll4481, Bacteroid_blr1170, Bacteroid_blr2763, Bacteroid_blr2764, Bacteroid_blr2766, Bacteroid_bsr2765, Bacteroid_blr0512, Bacteroid_blr0513, Bacteroid_blr0514, Bacteroid_blr0515, Bacteroid_blr6339, Bacteroid_bll0717, Bacteroid_bll1051, Bacteroid_bll2792, Bacteroid_blr2205, Bacteroid_blr3727, Bacteroid_blr4279, Bacteroid_bll4904, Bacteroid_bll4905, Bacteroid_bll4906, Bacteroid_bll4907, Bacteroid_bll4908, Bacteroid_bll4909, Bacteroid_bll4910, Bacteroid_bll4911, Bacteroid_bll4912, Bacteroid_bll4914, Bacteroid_bll4916, Bacteroid_bll4917, Bacteroid_bll4918, Bacteroid_bll4919, Bacteroid_bll5026, Bacteroid_bll7647, Bacteroid_blr0548